A KEGG organism pathway
Organism: Paenibacillus sp. RUD330 (Prokaryotes > Bacteria > Bacilli > Paenibacillus)
Derived from the reference map by orthology, which does not show that the pathway is active here.
Only part of this genome's gene assignments is listed here.

## Genes
- rpoB (CIC07_20200): DNA-directed RNA polymerase subunit beta [K03043; EC 2.7.7.6]
- rpoC (CIC07_20205): DNA-directed RNA polymerase subunit beta' [K03046; EC 2.7.7.6]

Name of this pathway: RNA polymerase - Paenibacillus sp. RUD330
KEGG pathway prud03020
Class: Genetic Information Processing > Transcription
